Cell wall biosynthesis in an organism or community that the file does not name
Subsystem of Aliivibrio_sp_A37_bc81_testmultiplegenomes (TheMEMOLab/SalmonMicrobialGenomeAtlas_SMGA), a genome-scale metabolic model of an organism or community that the file does not name. It holds 43 reactions and 28 genes.

1. N-Acetyl-D-glucosamine(anhydrous)N-Acetylmuramyl-tripeptide amidase
   N-Acetyl-D-glucosamine(anhydrous)N-Acetylmuramyl-tripeptide + Water => L-alanine-D-glutamate-meso-2,6-diaminoheptanedioate + N-Acetyl-D-glucosamine(anhydrous)N-Acetylmuramic acid  (cytosol)
   Genes: Aliivibrio_sp._A37_bc81__testmultiplegenomes.RAST.CDS.1666 or Aliivibrio_sp._A37_bc81__testmultiplegenomes.RAST.CDS.1809

2. apolipoprotein N-acyltransferase (phosphatidylethanolamine, periplasm)
   applipoprotein + phosphatidylethanolamine (dihexadecanoyl, n-C16:0) <=> 2-Acyl-sn-glycero-3-phosphoethanolamine (n-C16:0) + proton + Lipoprotein  (cytosol)
   Genes: Aliivibrio_sp._A37_bc81__testmultiplegenomes.RAST.CDS.140

3. apolipoprotein N-acyltransferase (phosphatidylglycerol, periplasm)
   applipoprotein + Phosphatidylglycerol (dihexadecanoyl, n-C16:0) <=> 2-Acyl-sn-glycero-3-phosphoglycerol (n-C16:0) + proton + Lipoprotein  (cytosol)
   Genes: Aliivibrio_sp._A37_bc81__testmultiplegenomes.RAST.CDS.140

4. anhydrous-N-Acetylmuramyl-tripeptide amidase
   1,6-anhydrous-N-Acetylmuramyl-tripeptide + Water => L-alanine-D-glutamate-meso-2,6-diaminoheptanedioate + 1,6-anhydrous-N-Acetylmuramate  (cytosol)
   Genes: Aliivibrio_sp._A37_bc81__testmultiplegenomes.RAST.CDS.1666 or Aliivibrio_sp._A37_bc81__testmultiplegenomes.RAST.CDS.1809

5. 1,6-anhydrous-N-Acetylmuramate kinase
   1,6-anhydrous-N-Acetylmuramate + ATP + Water => N-acetylmuramate 6-phosphate + ADP + proton  (cytosol)
   Genes: Aliivibrio_sp._A37_bc81__testmultiplegenomes.RAST.CDS.2982

6. N-acetylmuramate 6-phosphate hydrolase, EC 4.2.1.126
   N-acetylmuramate 6-phosphate + Water => N-acetyl-D-glucosamine 6-phosphate(2-) + D-lactate  (cytosol)
   Genes: Aliivibrio_sp._A37_bc81__testmultiplegenomes.RAST.CDS.532

7. anhydrous-N-Acetylmuramyl-tetrapeptide amidase
   1,6-anhydrous-N-Acetylmuramyl-tetrapeptide + Water => L-alanine-D-glutamate-meso-2,6-diaminoheptanedioate-D-alanine + 1,6-anhydrous-N-Acetylmuramate  (cytosol)
   Genes: Aliivibrio_sp._A37_bc81__testmultiplegenomes.RAST.CDS.1666 or Aliivibrio_sp._A37_bc81__testmultiplegenomes.RAST.CDS.1809

8. UDP-N-acetylmuramate:L-alanyl-gamma-D-glutamyl-meso-diaminopimelate-D-alanine ligase
   L-alanine-D-glutamate-meso-2,6-diaminoheptanedioate-D-alanine + ATP + UDP-N-acetylmuramate => ADP + proton + hydrogenphosphate + UDP-N-acetylmuramoyl-L-alanyl-D-gamma-glutamyl-meso-2,6-diaminopimelate-D-alanine  (cytosol)
   Genes: Aliivibrio_sp._A37_bc81__testmultiplegenomes.RAST.CDS.2314

9. glucosamine-1-phosphate N-acetyltransferase, EC 2.3.1.157, 2.3.1.4
   Acetyl-CoA + D-Glucosamine 1-phosphate => N-Acetyl-D-glucosamine 1-phosphate + Coenzyme A + proton  (cytosol)
   Genes: Aliivibrio_sp._A37_bc81__testmultiplegenomes.RAST.CDS.2030 and Aliivibrio_sp._A37_bc81__testmultiplegenomes.RAST.CDS.2030

10. glutamine synthetase (uaaAgld), EC 6.3.1.2
   ATP + Ammonium + Undecaprenyl-diphospho-N-acetylmuramoyl-(N-acetylglucosamine)-L-alanyl-D-glutamyl-L-lysyl-D-alanyl-D-alanine => ADP + proton + hydrogenphosphate + Undecaprenyl-diphospho-N-acetylmuramoyl-(N-acetylglucosamine)-L-alanyl-D-glutaminyl-L-lysyl-D-alanyl-D-alanine  (cytosol)
   Genes: Aliivibrio_sp._A37_bc81__testmultiplegenomes.RAST.CDS.2146

11. Hexadecanoyl(palmitoyl)-glycerol-3-phosphate O-acyltransferase
   Glycerol 3-phosphate + fa6coa,Iso-C16:0 CoA Isohexadecanoyl-CoA <=> 1-hexadecanoyl-sn-glycerol 3-phosphate + Coenzyme A  (cytosol)
   Genes: Aliivibrio_sp._A37_bc81__testmultiplegenomes.RAST.CDS.1919

12. murein D,D-carboxypeptidase (murein5px4p) (periplasm)
   Water + two disacharide linked murein units, pentapeptide crosslinked tetrapeptide (A2pm->D-ala) (middle of chain) <=> D-alanine + two disacharide linked murein units, tetrapeptide corsslinked tetrapeptide (A2pm->D-ala) (middle of chain)  (cytosol)
   Genes: Aliivibrio_sp._A37_bc81__testmultiplegenomes.RAST.CDS.2542 or Aliivibrio_sp._A37_bc81__testmultiplegenomes.RAST.CDS.130

13. murein D,D-carboxypeptidase (murein5p4p) (periplasm)
   Water + two linked disacharide pentapeptide and tetrapeptide murein units (uncrosslinked, middle of chain) <=> D-alanine + two linked disacharide tetrapeptide murein units (uncrosslinked, middle of chain)  (cytosol)
   Genes: Aliivibrio_sp._A37_bc81__testmultiplegenomes.RAST.CDS.130 or Aliivibrio_sp._A37_bc81__testmultiplegenomes.RAST.CDS.2542

14. murein D,D-endopeptidase (murein4px4px4p) (periplasm)
   Water + three disacharide linked murein units (tetrapeptide crosslinked tetrapeptide (A2pm->D-ala) & tetrapeptide corsslinked tetrapepti... <Preview truncated at 128 characters> <=> three disacharide linked murein units (tetrapeptide crosslinked tetrapeptide (A2pm->D-ala), one uncrosslinked tetrapaptide) (mid... <Preview truncated at 128 characters>  (cytosol)
   Genes: Aliivibrio_sp._A37_bc81__testmultiplegenomes.RAST.CDS.130 or Aliivibrio_sp._A37_bc81__testmultiplegenomes.RAST.CDS.2542

15. phosphoglucosamine mutase, EC 5.4.2.10
   D-Glucosamine 1-phosphate <=> D-Glucosamine 6-phosphate  (cytosol)
   Genes: Aliivibrio_sp._A37_bc81__testmultiplegenomes.RAST.CDS.2549

16. Stearoyl-glycerol-3-phosphate O-acyltransferase
   Glycerol 3-phosphate + Stearoyl-CoA (n-C18:0CoA) => 1-octadecanoyl-sn-glycerol 3-phosphate + Coenzyme A  (cytosol)
   Genes: Aliivibrio_sp._A37_bc81__testmultiplegenomes.RAST.CDS.1919

17. Tetradecanoyl-CoA(myristoyl)-glycerol-3-phosphate O-acyltransferase
   Glycerol 3-phosphate + Tetradecanoyl-CoA (n-C14:0CoA) <=> 1-tetradecanoyl-sn-glycerol 3-phosphate + Coenzyme A  (cytosol)
   Genes: Aliivibrio_sp._A37_bc81__testmultiplegenomes.RAST.CDS.1919

18. DTDP-4-Dehydrorhamnose 3, 5-Epimerase, EC 5.1.3.13
   dTDP-4-dehydro-6-deoxy-alpha-D-glucose(2-) => dTDP-4-dehydro-6-deoxy-L-mannose(2-)  (cytosol)
   Genes: Aliivibrio_sp._A37_bc81__testmultiplegenomes.RAST.CDS.2218

19. dTDP-6-deoxy-L-mannose:NADP+ 4-oxidoreductase
   GDP-L-rhamnose + Nicotinamide adenine dinucleotide phosphate <=> GDP-4-oxo-L-rhamnose + proton + Nicotinamide adenine dinucleotide phosphate - reduced  (cytosol)
   Genes: Aliivibrio_sp._A37_bc81__testmultiplegenomes.RAST.CDS.2217

20. myristoyl-lipoteichoic acid synthesis (n=24), linked, N-acetylglucosamine substituted
   Myristoyllipoteichoic acid (n=24), linked, unsubstituted + 24 UDP-N-acetyl-alpha-D-glucosamine(2-) <=> 24 proton + Myristoyllipoteichoic acid (n=24), linked, N-acetyl-D-glucosamine + 24 UDP  (cytosol)
   Genes: Aliivibrio_sp._A37_bc81__testmultiplegenomes.RAST.CDS.2228

21. palmitoyl-lipoteichoic acid synthesis (n=24), linked, N-acetylglucosamine substituted
   Palmitoyllipoteichoic acid (n=24), linked, unsubstituted + 24 UDP-N-acetyl-alpha-D-glucosamine(2-) <=> 24 proton + Palmitoyllipoteichoic acid (n=24), linked, N-acetyl-D-glucosamine + 24 UDP  (cytosol)
   Genes: Aliivibrio_sp._A37_bc81__testmultiplegenomes.RAST.CDS.2228

22. stearoyl-lipoteichoic acid synthesis (n=24), linked, N-acetylglucosamine substituted
   Stearoyllipoteichoic acid (n=24), linked, unsubstituted + 24 UDP-N-acetyl-alpha-D-glucosamine(2-) <=> 24 proton + Stearoyllipoteichoic acid (n=24), linked, N-acetyl-D-glucosamine + 24 UDP  (cytosol)
   Genes: Aliivibrio_sp._A37_bc81__testmultiplegenomes.RAST.CDS.2228

23. anteisopentadecanoyl-lipoteichoic acid synthesis (n=24), linked, N-acetylglucosamine substituted
   Anteisopentadecanoyllipoteichoic acid (n=24), linked, unsubstituted + 24 UDP-N-acetyl-alpha-D-glucosamine(2-) <=> Anteisopentadecanoyllipoteichoic acid (n=24), linked, N-acetyl-D-glucosamine + 24 proton + 24 UDP  (cytosol)
   Genes: Aliivibrio_sp._A37_bc81__testmultiplegenomes.RAST.CDS.2228

24. isotetradecanoyl-lipoteichoic acid synthesis (n=24), linked, N-acetylglucosamine substituted
   Isotetradecanoyllipoteichoic acid (n=24), linked, unsubstituted + 24 UDP-N-acetyl-alpha-D-glucosamine(2-) <=> 24 proton + Isotetradecanoyllipoteichoic acid (n=24), linked, N-acetyl-D-glucosamine + 24 UDP  (cytosol)
   Genes: Aliivibrio_sp._A37_bc81__testmultiplegenomes.RAST.CDS.2228

25. isopentadecanoyl-lipoteichoic acid synthesis (n=24), linked, N-acetylglucosamine substituted
   Isopentadecanoyllipoteichoic acid (n=24), linked, unsubstituted + 24 UDP-N-acetyl-alpha-D-glucosamine(2-) <=> 24 proton + Isopentadecanoyllipoteichoic acid (n=24), linked, N-acetyl-D-glucosamine + 24 UDP  (cytosol)
   Genes: Aliivibrio_sp._A37_bc81__testmultiplegenomes.RAST.CDS.2228

26. isohexadecanoyl-lipoteichoic acid synthesis (n=24), linked, N-acetylglucosamine substituted
   Isohexadecanoyllipoteichoic acid (n=24), linked, unsubstituted + 24 UDP-N-acetyl-alpha-D-glucosamine(2-) <=> 24 proton + Isohexadecanoyllipoteichoic acid (n=24), linked, N-acetyl-D-glucosamine + 24 UDP  (cytosol)
   Genes: Aliivibrio_sp._A37_bc81__testmultiplegenomes.RAST.CDS.2228

27. teichuronic acid n=45 unlinked GalNAc-GlcA repeated
   45 UDP-N-acetyl-D-galactosamine(2-) + 45 UDP-D-glucuronate <=> 45 proton + teichuronic acid (GlcA + GalNac, 45 repeating unit) + 45 UDP + 45 UMP  (cytosol)
   Genes: Aliivibrio_sp._A37_bc81__testmultiplegenomes.RAST.CDS.2219

28. UDP-N-acetylmuramoyl-L-alanyl-D-glutamyl-L-lysine:alanyl-D-alanine
   D-Alanyl-D-alanine + ATP + UDP-N-acetylmuramoyl-L-alanyl-gamma-D-glutamyl-L-lysine <=> ADP + proton + hydrogenphosphate + UDP-N-acetylmuramoyl-L-alanyl-gamma-D-glutamyl-L-lysyl-D-alanyl-D-alanine  (cytosol)
   Genes: Aliivibrio_sp._A37_bc81__testmultiplegenomes.RAST.CDS.1687

29. phospho-N-acetylmuramoyl-pentapeptide-transferase (gamma-glutamate), EC 2.7.8.13
   UDP-N-acetylmuramoyl-L-alanyl-gamma-D-glutamyl-L-lysyl-D-alanyl-D-alanine + Undecaprenyl phosphate => Undecaprenyl-diphospho-N-acetylmuramoyl-L-alanyl-gamma-D-glutamyl-L-lysyl-D-alanyl-D-alanine + UMP  (cytosol)
   Genes: Aliivibrio_sp._A37_bc81__testmultiplegenomes.RAST.CDS.1686

30. UDP-N-acetylglucosamine-N-acetylmuramyl-(pentapeptide)pyrophosphoryl-undecaprenol N-acetylglucosamine transferase, EC 2.4.1.227
   Undecaprenyl-diphospho-N-acetylmuramoyl-L-alanyl-gamma-D-glutamyl-L-lysyl-D-alanyl-D-alanine + UDP-N-acetyl-alpha-D-glucosamine(2-) => proton + Undecaprenyl-diphospho-N-acetylmuramoyl-(N-acetylglucosamine)-L-alanyl-gamma-D-glutamyl-L-lysyl-D-alanyl-D-alanine + UDP  (cytosol)
   Genes: Aliivibrio_sp._A37_bc81__testmultiplegenomes.RAST.CDS.1683

31. glutamine synthetase (uaaGgla), EC 6.3.1.2, 6.3.5.-
   ATP + Ammonium + Undecaprenyl-diphospho-N-acetylmuramoyl-(N-acetylglucosamine)-L-alanyl-gamma-D-glutamyl-L-lysyl-D-alanyl-D-alanine => ADP + proton + hydrogenphosphate + Undecaprenyl-diphospho-N-acetylmuramoyl-(N-acetylglucosamine)-L-alanyl-D-isoglutaminyl-L-lysyl-D-alanyl-D-alanine  (cytosol)
   Genes: Aliivibrio_sp._A37_bc81__testmultiplegenomes.RAST.CDS.2146

32. UDP-N-acetylenolpyruvoylglucosamine reductase, EC 1.3.1.98
   proton + Nicotinamide adenine dinucleotide phosphate - reduced + UDP-N-acetyl-3-O-(1-carboxyvinyl)-D-glucosamine => Nicotinamide adenine dinucleotide phosphate + UDP-N-acetylmuramate  (cytosol)
   Genes: Aliivibrio_sp._A37_bc81__testmultiplegenomes.RAST.CDS.1903

33. UDP-N-acetylmuramoyl-L-alanine synthetase, EC 6.3.2.8
   L-alanine + ATP + UDP-N-acetylmuramate => ADP + proton + hydrogenphosphate + UDP-N-acetylmuramoyl-L-alanine  (cytosol)
   Genes: Aliivibrio_sp._A37_bc81__testmultiplegenomes.RAST.CDS.1682

34. UDP-N-acetylmuramoyl-L-alanyl-D-glutamate synthetase, EC 6.3.2.9
   ATP + D-Glutamate + UDP-N-acetylmuramoyl-L-alanine => ADP + proton + hydrogenphosphate + UDP-N-acetylmuramoyl-L-alanyl-D-glutamate  (cytosol)
   Genes: Aliivibrio_sp._A37_bc81__testmultiplegenomes.RAST.CDS.1685

35. UDP-N-acetylmuramoyl-L-alanyl-D-glutamyl-meso-2,6-diaminopimelate synthetase, EC 6.3.2.13
   meso-2,6-Diaminoheptanedioate + ATP + UDP-N-acetylmuramoyl-L-alanyl-D-glutamate => ADP + proton + hydrogenphosphate + UDP-N-acetylmuramoyl-L-alanyl-D-gamma-glutamyl-meso-2,6-diaminopimelate  (cytosol)
   Genes: Aliivibrio_sp._A37_bc81__testmultiplegenomes.RAST.CDS.1688

36. UDP-N-acetylmuramoyl-L-alanyl-D-glutamyl-meso-2,6-diaminopimeloyl-D-alanyl-D-alanine synthetase, EC 6.3.2.10
   D-Alanyl-D-alanine + ATP + UDP-N-acetylmuramoyl-L-alanyl-D-gamma-glutamyl-meso-2,6-diaminopimelate => ADP + proton + hydrogenphosphate + UDP-N-acetylmuramoyl-L-alanyl-D-glutamyl-meso-2,6-diaminopimeloyl-D-alanyl-D-alanine  (cytosol)
   Genes: Aliivibrio_sp._A37_bc81__testmultiplegenomes.RAST.CDS.1687

37. phospho-N-acetylmuramoyl-pentapeptide-transferase (meso-2,6-diaminopimelate), EC 2.7.8.13
   Undecaprenyl phosphate + UDP-N-acetylmuramoyl-L-alanyl-D-glutamyl-meso-2,6-diaminopimeloyl-D-alanyl-D-alanine => Undecaprenyl-diphospho-N-acetylmuramoyl-L-alanyl-D-glutamyl-meso-2,6-diaminopimeloyl-D-alanyl-D-alanine + UMP  (cytosol)
   Genes: Aliivibrio_sp._A37_bc81__testmultiplegenomes.RAST.CDS.1686

38. UDP-N-acetylglucosamine-N-acetylmuramyl-(pentapeptide)pyrophosphoryl-undecaprenol N-acetylglucosamine transferase, EC 2.4.1.227
   UDP-N-acetyl-alpha-D-glucosamine(2-) + Undecaprenyl-diphospho-N-acetylmuramoyl-L-alanyl-D-glutamyl-meso-2,6-diaminopimeloyl-D-alanyl-D-alanine => proton + Undecaprenyl-diphospho-N-acetylmuramoyl-(N-acetylglucosamine)-L-ala-D-glu-meso-2,6-diaminopimeloyl-D-ala-D-ala + UDP  (cytosol)
   Genes: Aliivibrio_sp._A37_bc81__testmultiplegenomes.RAST.CDS.1683

39. glutamine synthetase (uaagmda), EC 6.3.1.2
   ATP + Ammonium + Undecaprenyl-diphospho-N-acetylmuramoyl-(N-acetylglucosamine)-L-ala-D-glu-meso-2,6-diaminopimeloyl-D-ala-D-ala => ADP + proton + hydrogenphosphate + Undecaprenyl-diphospho-N-acetylmuramoyl-(N-acetylglucosamine)-L-alanyl-D-glutaminyl-meso-2,6-diaminopimeloyl-D-alanyl-D-alanine  (cytosol)
   Genes: Aliivibrio_sp._A37_bc81__testmultiplegenomes.RAST.CDS.2146

40. Peptidoglycan subunit synthesis
   Peptidoglycan polymer (n-1 subunits) + proton + Undecaprenyl-diphospho-N-acetylmuramoyl-(N-acetylglucosamine)-L-ala-D-glu-meso-2,6-diaminopimeloyl-D-ala-D-ala => Peptidoglycan polymer (n subunits) + Carbon dioxide + Undecaprenyl diphosphate  (cytosol)
   Genes: Aliivibrio_sp._A37_bc81__testmultiplegenomes.RAST.CDS.543 or Aliivibrio_sp._A37_bc81__testmultiplegenomes.RAST.CDS.1780 or Aliivibrio_sp._A37_bc81__testmultiplegenomes.RAST.CDS.1645

41. undecaprenyl-diphosphatase
   Water + Undecaprenyl diphosphate => proton + hydrogenphosphate + Undecaprenyl phosphate  (cytosol)
   Genes: Aliivibrio_sp._A37_bc81__testmultiplegenomes.RAST.CDS.1725

42. UDP-N-acetylglucosamine:undecaprenylphosphate N-acetylglucosamine -1-phosphate transferase
   UDP-N-acetyl-alpha-D-glucosamine(2-) + Undecaprenyl phosphate => UMP + Undecaprenyl diphospho N-acetyl-glucosamine  (cytosol)
   Genes: Aliivibrio_sp._A37_bc81__testmultiplegenomes.RAST.CDS.2228

43. URFGTT, EC 2.1.1.163, 2.1.1.201
   2-Octaprenyl-6-methoxy-1,4-benzoquinone + S-Adenosyl-L-methionine => 2-Octaprenyl-3-methyl-6-methoxy-1,4-benzoquinone + S-Adenosyl-L-homocysteine + proton  (cytosol)
   Genes: Aliivibrio_sp._A37_bc81__testmultiplegenomes.RAST.CDS.2092

Genes: Aliivibrio_sp._A37_bc81__testmultiplegenomes.RAST.CDS.2228, Aliivibrio_sp._A37_bc81__testmultiplegenomes.RAST.CDS.532, Aliivibrio_sp._A37_bc81__testmultiplegenomes.RAST.CDS.1666, Aliivibrio_sp._A37_bc81__testmultiplegenomes.RAST.CDS.1809, Aliivibrio_sp._A37_bc81__testmultiplegenomes.RAST.CDS.140, Aliivibrio_sp._A37_bc81__testmultiplegenomes.RAST.CDS.2982, Aliivibrio_sp._A37_bc81__testmultiplegenomes.RAST.CDS.2030, Aliivibrio_sp._A37_bc81__testmultiplegenomes.RAST.CDS.2146, Aliivibrio_sp._A37_bc81__testmultiplegenomes.RAST.CDS.1919, Aliivibrio_sp._A37_bc81__testmultiplegenomes.RAST.CDS.2542, Aliivibrio_sp._A37_bc81__testmultiplegenomes.RAST.CDS.130, Aliivibrio_sp._A37_bc81__testmultiplegenomes.RAST.CDS.1686, Aliivibrio_sp._A37_bc81__testmultiplegenomes.RAST.CDS.543, Aliivibrio_sp._A37_bc81__testmultiplegenomes.RAST.CDS.1780, Aliivibrio_sp._A37_bc81__testmultiplegenomes.RAST.CDS.1645, Aliivibrio_sp._A37_bc81__testmultiplegenomes.RAST.CDS.2549, Aliivibrio_sp._A37_bc81__testmultiplegenomes.RAST.CDS.2218, Aliivibrio_sp._A37_bc81__testmultiplegenomes.RAST.CDS.2217, Aliivibrio_sp._A37_bc81__testmultiplegenomes.RAST.CDS.2219, Aliivibrio_sp._A37_bc81__testmultiplegenomes.RAST.CDS.1688, Aliivibrio_sp._A37_bc81__testmultiplegenomes.RAST.CDS.1687, Aliivibrio_sp._A37_bc81__testmultiplegenomes.RAST.CDS.1683, Aliivibrio_sp._A37_bc81__testmultiplegenomes.RAST.CDS.1685, Aliivibrio_sp._A37_bc81__testmultiplegenomes.RAST.CDS.1682, Aliivibrio_sp._A37_bc81__testmultiplegenomes.RAST.CDS.1903, Aliivibrio_sp._A37_bc81__testmultiplegenomes.RAST.CDS.1725, Aliivibrio_sp._A37_bc81__testmultiplegenomes.RAST.CDS.2314, Aliivibrio_sp._A37_bc81__testmultiplegenomes.RAST.CDS.2092